AGORA2 Enterococcus faecium HM1074: Inositol phosphate metabolism
Organism: Enterococcus faecium HM1074
3 reactions and 1 gene.

- H2O + 1D-myo-inositol 1-phosphate(2-) -> myo-inositol + phosphate in the cytosol. Myo-Inositol 1-Phosphatase (EC 3.1.3.25), encoded by SIE_RS11340.
- H2O + 1D-myo-inositol 3-phosphate(2-) -> myo-inositol + phosphate in the cytosol. Myo-Inositol 3-Phosphatase (EC 3.1.3.25), encoded by SIE_RS11340.
- H2O + 1D-myo-inositol 4-phosphate(2-) -> myo-inositol + phosphate in the cytosol. Myo-Inositol 4-Phosphatase (EC 3.1.3.25), encoded by SIE_RS11340.